MAG4 (Sahak212/metabolic_models): (4R)-carvone biosynthesis
Organism: an organism or community that the file does not name
3 reactions and 1 gene.

1. (-)-Limonene,NADPH:oxygen oxidoreductase (6-hydroxylating), EC 1.14.14.51
   H+ + O2 + NADPH + Limonene → H2O + NADP + (-)-trans-Carveol  (cytosol)
   Genes: contig_4_450649_451989
   KEGG R02468, R06119; MetaNetX MNXR107529

2. (-)-trans-Carveol:NADP+ oxidoreductase, EC 1.1.1.243
   NADP + (-)-trans-Carveol ⇌ H+ + NADPH + Carvol  (cytosol)
   Genes: contig_4_450649_451989
   KEGG R03114; MetaNetX MNXR107956

3. (R)-limonene,NADPH: oxygen oxidoreductase (6-hydroxylating), EC 1.14.14.51
   H+ + O2 + NADPH + (+)-Limonene → H2O + NADP + (+)-trans-Carveol  (cytosol)
   Genes: contig_4_450649_451989
   KEGG R02468, R06119; MetaNetX MNXR107529